AGORA2 Blautia nov ERR2230099: Fatty acid synthesis
Organism: Blautia nov ERR2230099
88 reactions and 7 genes.

- ATP + CoA + tetradecanoate (n-C14:0) => AMP + Diphosphate + Tetradecanoyl-CoA (n-C14:0CoA) in the cytosol. Fatty-Acid- Coenzyme A Ligase (Tetradecanoate) (EC 6.2.1.3), encoded by ERR2230099.contigs.RAST.CDS.2052 or ERR2230099.contigs.RAST.CDS.2129.
- ATP + CoA + Hexadecanoate (n-C16:0) => AMP + Palmitoyl-CoA (n-C16:0CoA) + Diphosphate in the cytosol. C160 Fatty Acid Activation (EC 6.2.1.3), encoded by ERR2230099.contigs.RAST.CDS.2129 or ERR2230099.contigs.RAST.CDS.2052.
- ATP + CoA + Hexadecenoate (n-C16:1) <=> AMP + Hexadecenoyl-CoA (n-C16:1CoA) + Diphosphate in the cytosol. Fatty-Acid- Coenzyme A Ligase (Hexadecenoate), encoded by ERR2230099.contigs.RAST.CDS.2052 or ERR2230099.contigs.RAST.CDS.2129.
- ATP + CoA + octadecanoate (n-C18:0) => AMP + Diphosphate + Stearoyl-CoA (n-C18:0CoA) in the cytosol. C180 Fatty Acid Activation (EC 6.2.1.3), encoded by ERR2230099.contigs.RAST.CDS.2129 or ERR2230099.contigs.RAST.CDS.2052.
- ATP + CoA + octadecenoate (n-C18:1) => AMP + Octadecenoyl-CoA (n-C18:1CoA) + Diphosphate in the cytosol. C181 Fatty Acid Activation (EC 6.2.1.3), encoded by ERR2230099.contigs.RAST.CDS.2052 or ERR2230099.contigs.RAST.CDS.2129.
- ATP + CoA + Fatty acid (Anteiso-C15:0) <=> fa4coa,Anteiso-C15:0 CoA Anteisopentadecanoyl-CoA + AMP + Diphosphate in the cytosol. fatty-acid--CoA ligase (ANTEISO15) (EC 6.2.1.3), encoded by ERR2230099.contigs.RAST.CDS.2052 or ERR2230099.contigs.RAST.CDS.2129.
- ATP + CoA + Fatty acid (Anteiso-C17:0) <=> fa12coa,Anteiso-C17:0 CoA Anteisoheptadecanoyl-CoA + AMP + Diphosphate in the cytosol. fatty-acid--CoA ligase (ANTEISO17) (EC 6.2.1.3), encoded by ERR2230099.contigs.RAST.CDS.2129 or ERR2230099.contigs.RAST.CDS.2052.
- ATP + CoA + Fatty acid (Iso-C14:0) <=> AMP + fa1coa,Iso-C14:0 CoA Isotetradecanoyl-CoA + Diphosphate in the cytosol. fatty-acid--CoA ligase (ISO14) (EC 6.2.1.3), encoded by ERR2230099.contigs.RAST.CDS.2129 or ERR2230099.contigs.RAST.CDS.2052.
- ATP + CoA + Fatty acid (Iso-C15:0) <=> AMP + fa3coa,Iso-C15:0 CoA Isopentadecanoyl-CoA + Diphosphate in the cytosol. fatty-acid--CoA ligase (ISO15) (EC 6.2.1.3), encoded by ERR2230099.contigs.RAST.CDS.2129 or ERR2230099.contigs.RAST.CDS.2052.
- ATP + CoA + Fatty acid (iso-C16:0) <=> AMP + fa6coa,Iso-C16:0 CoA Isohexadecanoyl-CoA + Diphosphate in the cytosol. fatty-acid--CoA ligase (ISO16) (EC 6.2.1.3), encoded by ERR2230099.contigs.RAST.CDS.2129 or ERR2230099.contigs.RAST.CDS.2052.
- ATP + CoA + Fatty acid (Iso-C17:0) <=> AMP + fa11coa, Iso-C17:0 CoA Isoheptadecanoyl-CoA + Diphosphate in the cytosol. fatty-acid--CoA ligase (ISO17) (EC 6.2.1.3), encoded by ERR2230099.contigs.RAST.CDS.2129 or ERR2230099.contigs.RAST.CDS.2052.
- 10-methyl-3-hydroxy-dodecanoyl-ACP => 10-methyl-trans-dodec-2-enoyl-ACP + H2O in the cytosol. 10-methyl-3-hydroxy-dodecanoyl-ACP hydro-lyase (EC 4.2.1.59), no gene assigned.
- 10-methyl-trans-dodec-2-enoyl-ACP + H+ + NADPH => 10-methyl-dodecanoyl-ACP + NADP+ in the cytosol. 10mtddec2eACP[c][e]:nad[c]P+ oxidoreductase (A-specific) (EC 1.3.1.10), no gene assigned.
- 10-methyl-dodecanoyl-ACP + H+ + Malonyl-[acyl-carrier protein] => 12-methyl-3-oxo-tetra-decanoyl-ACP + acyl carrier protein + CO2 in the cytosol. 10-methyl-dodecanoyl-ACPmalonyl-[acyl-carrier-protein] C-acyltransferase (decarboxylating) (EC 2.3.1.41), encoded by ERR2230099.contigs.RAST.CDS.904 and ERR2230099.contigs.RAST.CDS.909.
- 12-methyl-3-oxo-tetra-decanoyl-ACP + H+ + NADPH <=> 12-methyl-3-hydroxy-tetra-decanoyl-ACP + NADP+ in the cytosol. 12-methyl-3-oxo-tetra-decanoyl-ACPNADP+ oxidoreductase (EC 1.1.1.100), encoded by ERR2230099.contigs.RAST.CDS.1134 or ERR2230099.contigs.RAST.CDS.908 or ERR2230099.contigs.RAST.CDS.1371.
- 12-methyl-3-hydroxy-tetra-decanoyl-ACP => 12-methyl-trans-tetra-dec-2-enoyl-ACP + H2O in the cytosol. 12-methyl-3-hydroxy-tetra-decanoyl-ACP hydro-lyase (EC 4.2.1.59), no gene assigned.
- 12-methyl-trans-tetra-dec-2-enoyl-ACP + H+ + NADPH => 12-methyl-tetra-decanoyl-ACP + NADP+ in the cytosol. 12mtmrs2eACP[c][e]:nad[c]P+ oxidoreductase (A-specific) (EC 1.3.1.10), no gene assigned.
- 12-methyl-tetra-decanoyl-ACP + H+ + Malonyl-[acyl-carrier protein] => 14-methyl-3-oxo-hexa-decanoyl-ACP + acyl carrier protein + CO2 in the cytosol. 12-methyl-tetra-decanoyl-ACPmalonyl-[acyl-carrier-protein] C-acyltransferase (decarboxylating) (EC 2.3.1.41), encoded by ERR2230099.contigs.RAST.CDS.904 and ERR2230099.contigs.RAST.CDS.909.
- 14-methyl-3-oxo-hexa-decanoyl-ACP + H+ + NADPH <=> 14-methyl-3-hydroxy-hexa-decanoyl-ACP + NADP+ in the cytosol. 14-methyl-3-oxo-hexa-decanoyl-ACPNADP+ oxidoreductase (EC 1.1.1.100), encoded by ERR2230099.contigs.RAST.CDS.1371 or ERR2230099.contigs.RAST.CDS.908 or ERR2230099.contigs.RAST.CDS.1134.
- 14-methyl-3-hydroxy-hexa-decanoyl-ACP => 14-methyl-trans-hexa-dec-2-enoyl-ACP + H2O in the cytosol. 14-methyl-3-hydroxy-hexa-decanoyl-ACP hydro-lyase (EC 4.2.1.59), no gene assigned.
- 14-methyl-trans-hexa-dec-2-enoyl-ACP + H+ + NADPH => 14-methyl-hexa-decanoyl-ACP + NADP+ in the cytosol. 14mtpalm2eACP[c][e]:nad[c]P+ oxidoreductase (A-specific) (EC 1.3.1.10), no gene assigned.
- acyl carrier protein + CO2 + H2O + Myristoyl-ACP (n-C14:0ACP) + 2 NADP+ => Dodecanoyl-ACP (n-C12:0ACP) + 3 H+ + Malonyl-[acyl-carrier protein] + 2 NADPH in the cytosol. Fatty-acyl-ACP synthase (n-C14:0ACP), reversed, no gene assigned.
- Dodecanoyl-ACP (n-C12:0ACP) + H+ + Malonyl-[acyl-carrier protein] => 3-Oxotetradecanoyl-[acyl-carrier protein] + acyl carrier protein + CO2 in the cytosol. 3-oxoacyl-[acyl-carrier-protein] synthase (n-C14:0) (EC 2.3.1.41), encoded by ERR2230099.contigs.RAST.CDS.909 and ERR2230099.contigs.RAST.CDS.904.
- 3-Oxotetradecanoyl-[acyl-carrier protein] + H+ + NADPH <=> (R)-3-Hydroxytetradecanoyl-[acyl-carrier protein] + NADP+ in the cytosol. 3-oxoacyl-[acyl-carrier-protein] reductase (n-C14:0) (EC 1.1.1.100), encoded by ERR2230099.contigs.RAST.CDS.908 or ERR2230099.contigs.RAST.CDS.1371 or ERR2230099.contigs.RAST.CDS.1134.
- H+ + Malonyl-[acyl-carrier protein] + Octanoyl-ACP (n-C8:0ACP) => 3-Oxodecanoyl-[acyl-carrier protein] + acyl carrier protein + CO2 in the cytosol. 3-oxoacyl-[acyl-carrier-protein] synthase (n-C10:0) (EC 2.3.1.41), encoded by ERR2230099.contigs.RAST.CDS.904 and ERR2230099.contigs.RAST.CDS.909.
- 3-Oxodecanoyl-[acyl-carrier protein] + H+ + NADPH <=> (R)-3-Hydroxydecanoyl-[acyl-carrier protein] + NADP+ in the cytosol. 3-oxoacyl-[acyl-carrier-protein] reductase (n-C10:0) (EC 1.1.1.100), encoded by ERR2230099.contigs.RAST.CDS.1134 or ERR2230099.contigs.RAST.CDS.908 or ERR2230099.contigs.RAST.CDS.1371.
- 10-methyl-undecanoyl-ACP + H+ + Malonyl-[acyl-carrier protein] => 12-methyl-3-oxo-tridecanoyl-ACP + acyl carrier protein + CO2 in the cytosol. 10-methyl-undecanoyl-ACPmalonyl-[acyl-carrier-protein] C-acyltransferase (decarboxylating) (EC 2.3.1.41), encoded by ERR2230099.contigs.RAST.CDS.904 and ERR2230099.contigs.RAST.CDS.909.
- 12-methyl-3-oxo-tridecanoyl-ACP + H+ + NADPH <=> 12-methyl-3-hydroxy-tridecanoyl-ACP + NADP+ in the cytosol. 12-methyl-3-oxo-tridecanoyl-ACPNADP+ oxidoreductase (EC 1.1.1.100), encoded by ERR2230099.contigs.RAST.CDS.1134 or ERR2230099.contigs.RAST.CDS.908 or ERR2230099.contigs.RAST.CDS.1371.
- 11-methyl-dodecanoyl-ACP + H+ + Malonyl-[acyl-carrier protein] => 13-methyl-3-oxo-tetra-decanoyl-ACP + acyl carrier protein + CO2 in the cytosol. 11-methyl-dodecanoyl-ACPmalonyl-[acyl-carrier-protein] C-acyltransferase (decarboxylating) (EC 2.3.1.41), encoded by ERR2230099.contigs.RAST.CDS.909 and ERR2230099.contigs.RAST.CDS.904.
- 13-methyl-3-oxo-tetra-decanoyl-ACP + H+ + NADPH <=> 13-methyl-3-hydroxy-tetra-decanoyl-ACP + NADP+ in the cytosol. 13-methyl-3-oxo-tetra-decanoyl-ACPNADP+ oxidoreductase (EC 1.1.1.100), encoded by ERR2230099.contigs.RAST.CDS.908 or ERR2230099.contigs.RAST.CDS.1371 or ERR2230099.contigs.RAST.CDS.1134.
- 13-methyl-3-hydroxy-tetra-decanoyl-ACP => 13-methyl-trans-tetra-dec-2-enoyl-ACP + H2O in the cytosol. 13-methyl-3-hydroxy-tetra-decanoyl-ACP hydro-lyase (EC 4.2.1.59), no gene assigned.
- 13-methyl-trans-tetra-dec-2-enoyl-ACP + H+ + NADPH => 13-methyl-tetra-decanoyl-ACP + NADP+ in the cytosol. 13mtmrs2eACP[c][e]:nad[c]P+ oxidoreductase (A-specific) (EC 1.3.1.10), no gene assigned.
- 13-methyl-tetra-decanoyl-ACP + H+ + Malonyl-[acyl-carrier protein] => 15-methyl-3-oxo-hexa-decanoyl-ACP + acyl carrier protein + CO2 in the cytosol. 13-methyl-tetra-decanoyl-ACPmalonyl-[acyl-carrier-protein] C-acyltransferase (decarboxylating) (EC 2.3.1.41), encoded by ERR2230099.contigs.RAST.CDS.909 and ERR2230099.contigs.RAST.CDS.904.
- 15-methyl-3-oxo-hexa-decanoyl-ACP + H+ + NADPH <=> 15-methyl-3-hydroxy-hexa-decanoyl-ACP + NADP+ in the cytosol. 15-methyl-3-oxo-hexa-decanoyl-ACPNADP+ oxidoreductase (EC 1.1.1.100), encoded by ERR2230099.contigs.RAST.CDS.908 or ERR2230099.contigs.RAST.CDS.1371 or ERR2230099.contigs.RAST.CDS.1134.
- 15-methyl-3-hydroxy-hexa-decanoyl-ACP => 15-methyl-trans-hexa-dec-2-enoyl-ACP + H2O in the cytosol. 15-methyl-3-hydroxy-hexa-decanoyl-ACP hydro-lyase (EC 4.2.1.59), no gene assigned.
- 15-methyl-trans-hexa-dec-2-enoyl-ACP + H+ + NADPH => 15-methyl-hexa-decanoyl-ACP + NADP+ in the cytosol. 15mtpalm2eACP[c][e]:nad[c]P+ oxidoreductase (A-specific) (EC 1.3.1.10), no gene assigned.
- Decanoyl-ACP (n-C10:0ACP) + H+ + Malonyl-[acyl-carrier protein] => 3-Oxododecanoyl-[acyl-carrier protein] + acyl carrier protein + CO2 in the cytosol. 3-oxoacyl-[acyl-carrier-protein] synthase (n-C12:0) (EC 2.3.1.41), encoded by ERR2230099.contigs.RAST.CDS.909 and ERR2230099.contigs.RAST.CDS.904.
- 3-Oxododecanoyl-[acyl-carrier protein] + H+ + NADPH <=> (R)-3-Hydroxydodecanoyl-[acyl-carrier protein] + NADP+ in the cytosol. 3-oxoacyl-[acyl-carrier-protein] reductase (n-C12:0) (EC 1.1.1.100), encoded by ERR2230099.contigs.RAST.CDS.1134 or ERR2230099.contigs.RAST.CDS.908 or ERR2230099.contigs.RAST.CDS.1371.
- 12-methyl-tridecanoyl-ACP + H+ + Malonyl-[acyl-carrier protein] => 14-methyl-3-oxo-pentadecanoyl-ACP + acyl carrier protein + CO2 in the cytosol. 12-methyl-tridecanoyl-ACPmalonyl-[acyl-carrier-protein] C-acyltransferase (decarboxylating) (EC 2.3.1.41), encoded by ERR2230099.contigs.RAST.CDS.909 and ERR2230099.contigs.RAST.CDS.904.
- 14-methyl-3-oxo-pentadecanoyl-ACP + H+ + NADPH <=> 14-methyl-3-hydroxy-pentadecanoyl-ACP + NADP+ in the cytosol. 14-methyl-3-oxo-pentadecanoyl-ACPNADP+ oxidoreductase (EC 1.1.1.100), encoded by ERR2230099.contigs.RAST.CDS.1134 or ERR2230099.contigs.RAST.CDS.908 or ERR2230099.contigs.RAST.CDS.1371.
- H+ + Malonyl-[acyl-carrier protein] + Myristoyl-ACP (n-C14:0ACP) => 3-Oxohexadecanoyl-[acyl-carrier protein] + acyl carrier protein + CO2 in the cytosol. 3-oxoacyl-[acyl-carrier-protein] synthase (n-C16:0) (EC 2.3.1.41), encoded by ERR2230099.contigs.RAST.CDS.904 and ERR2230099.contigs.RAST.CDS.909.
- 3-Oxohexadecanoyl-[acyl-carrier protein] + H+ + NADPH <=> R-3-hydroxypalmitoyl-[acyl-carrier protein] + NADP+ in the cytosol. 3-oxoacyl-[acyl-carrier-protein] reductase (n-C16:0) (EC 1.1.1.100), encoded by ERR2230099.contigs.RAST.CDS.908 or ERR2230099.contigs.RAST.CDS.1371 or ERR2230099.contigs.RAST.CDS.1134.
- H+ + Malonyl-[acyl-carrier protein] + Palmitoyl-ACP (n-C16:0ACP) => 3-Oxooctadecanoyl-[acyl-carrier protein] + acyl carrier protein + CO2 in the cytosol. 3-oxoacyl-[acyl-carrier-protein] synthase (n-C18:0) (EC 2.3.1.41), encoded by ERR2230099.contigs.RAST.CDS.909 and ERR2230099.contigs.RAST.CDS.904.
- 3-Oxooctadecanoyl-[acyl-carrier protein] + H+ + NADPH <=> (R)-3-Hydroxyoctadecanoyl-[acyl-carrier protein] + NADP+ in the cytosol. 3-oxoacyl-[acyl-carrier-protein] reductase (n-C18:0) (EC 1.1.1.100), encoded by ERR2230099.contigs.RAST.CDS.1134 or ERR2230099.contigs.RAST.CDS.1371 or ERR2230099.contigs.RAST.CDS.908.
- 2-methylpropionyl-ACP,isobutyryl-ACP + H+ + Malonyl-[acyl-carrier protein] => 4-methyl-3-oxo-pentanoyl-ACP + acyl carrier protein + CO2 in the cytosol. 2-methylpropionyl-ACPmalonyl-[acyl-carrier-protein] C-acyltransferase (decarboxylating) (EC 2.3.1.41), encoded by ERR2230099.contigs.RAST.CDS.909 and ERR2230099.contigs.RAST.CDS.904.
- 4-methyl-3-oxo-pentanoyl-ACP + H+ + NADPH <=> 4-methyl-3-hydroxy-pentanoyl-ACP + NADP+ in the cytosol. 4-methyl-3-oxo-pentanoyl-ACPNADP+ oxidoreductase (EC 1.1.1.100), encoded by ERR2230099.contigs.RAST.CDS.1134 or ERR2230099.contigs.RAST.CDS.908 or ERR2230099.contigs.RAST.CDS.1371.
- 3-methylbutanoyl-ACP,isovaleryl-ACP + H+ + Malonyl-[acyl-carrier protein] => 5-methyl-3-oxo-hexanoyl-ACP + acyl carrier protein + CO2 in the cytosol. 3-methylbutanoyl-ACPmalonyl-[acyl-carrier-protein] C-acyltransferase (decarboxylating) (EC 2.3.1.41), encoded by ERR2230099.contigs.RAST.CDS.904 and ERR2230099.contigs.RAST.CDS.909.
- 5-methyl-3-oxo-hexanoyl-ACP + H+ + NADPH <=> 5-methyl-3-hydroxy-hexanoyl-ACP + NADP+ in the cytosol. 5-methyl-3-oxo-hexanoyl-ACPNADP+ oxidoreductase (EC 1.1.1.100), encoded by ERR2230099.contigs.RAST.CDS.1134 or ERR2230099.contigs.RAST.CDS.908 or ERR2230099.contigs.RAST.CDS.1371.
- 5-methyl-3-hydroxy-hexanoyl-ACP => 5-methyl-trans-hex-2-enoyl-ACP + H2O in the cytosol. 5-methyl-3-hydroxy-hexanoyl-ACP hydro-lyase (EC 4.2.1.59), no gene assigned.
- 5-methyl-trans-hex-2-enoyl-ACP + H+ + NADPH => 5-methyl-hexanoyl-ACP + NADP+ in the cytosol. 5mthex2eACP[c][e]:nad[c]P+ oxidoreductase (A-specific) (EC 1.3.1.10), no gene assigned.
- 5-methyl-hexanoyl-ACP + H+ + Malonyl-[acyl-carrier protein] => 7-methyl-3-oxo-octanoyl-ACP + acyl carrier protein + CO2 in the cytosol. 5-methyl-hexanoyl-ACPmalonyl-[acyl-carrier-protein] C-acyltransferase (decarboxylating) (EC 2.3.1.41), encoded by ERR2230099.contigs.RAST.CDS.904 and ERR2230099.contigs.RAST.CDS.909.
- 7-methyl-3-oxo-octanoyl-ACP + H+ + NADPH <=> 7-methyl-3-hydroxy-octanoyl-ACP + NADP+ in the cytosol. 7-methyl-3-oxo-octanoyl-ACPNADP+ oxidoreductase (EC 1.1.1.100), encoded by ERR2230099.contigs.RAST.CDS.1371 or ERR2230099.contigs.RAST.CDS.908 or ERR2230099.contigs.RAST.CDS.1134.
- 7-methyl-3-hydroxy-octanoyl-ACP => 7-methyl-trans-oct-2-enoyl-ACP + H2O in the cytosol. 7-methyl-3-hydroxy-octanoyl-ACP hydro-lyase (EC 4.2.1.59), no gene assigned.
- 7-methyl-trans-oct-2-enoyl-ACP + H+ + NADPH => 7-methyl-octanoyl-ACP + NADP+ in the cytosol. 7mtoct2eACP[c][e]:nad[c]P+ oxidoreductase (A-specific) (EC 1.3.1.10), no gene assigned.
- 7-methyl-octanoyl-ACP + H+ + Malonyl-[acyl-carrier protein] => 9-methyl-3-oxo-decanoyl-ACP + acyl carrier protein + CO2 in the cytosol. 7-methyl-octanoyl-ACPmalonyl-[acyl-carrier-protein] C-acyltransferase (decarboxylating) (EC 2.3.1.41), encoded by ERR2230099.contigs.RAST.CDS.904 and ERR2230099.contigs.RAST.CDS.909.
- 9-methyl-3-oxo-decanoyl-ACP + H+ + NADPH <=> 9-methyl-3-hydroxy-decanoyl-ACP + NADP+ in the cytosol. 9-methyl-3-oxo-decanoyl-ACPNADP+ oxidoreductase (EC 1.1.1.100), encoded by ERR2230099.contigs.RAST.CDS.908 or ERR2230099.contigs.RAST.CDS.1371 or ERR2230099.contigs.RAST.CDS.1134.
- 9-methyl-3-hydroxy-decanoyl-ACP => 9-methyl-trans-dec-2-enoyl-ACP + H2O in the cytosol. 9-methyl-3-hydroxy-decanoyl-ACP hydro-lyase (EC 4.2.1.59), no gene assigned.
- 9-methyl-trans-dec-2-enoyl-ACP + H+ + NADPH => 9-methyl-decanoyl-ACP + NADP+ in the cytosol. 9mtdec2eACP[c][e]:nad[c]P+ oxidoreductase (A-specific (EC 1.3.1.10), no gene assigned.
- 9-methyl-decanoyl-ACP + H+ + Malonyl-[acyl-carrier protein] => 11-methyl-3-oxo-dodecanoyl-ACP + acyl carrier protein + CO2 in the cytosol. 9-methyl-decanoyl-ACPmalonyl-[acyl-carrier-protein] C-acyltransferase (decarboxylating) (EC 2.3.1.41), encoded by ERR2230099.contigs.RAST.CDS.909 and ERR2230099.contigs.RAST.CDS.904.
- 11-methyl-3-oxo-dodecanoyl-ACP + H+ + NADPH <=> 11-methyl-3-hydroxy-dodecanoyl-ACP + NADP+ in the cytosol. 11-methyl-3-oxo-dodecanoyl-ACPNADP+ oxidoreductase (EC 1.1.1.100), encoded by ERR2230099.contigs.RAST.CDS.1371 or ERR2230099.contigs.RAST.CDS.908 or ERR2230099.contigs.RAST.CDS.1134.
- 11-methyl-3-hydroxy-dodecanoyl-ACP => 11-methyl-trans-dodec-2-enoyl-ACP + H2O in the cytosol. 11-methyl-3-hydroxy-dodecanoyl-ACP hydro-lyase (EC 4.2.1.59), no gene assigned.
- 11-methyl-trans-dodec-2-enoyl-ACP + H+ + NADPH => 11-methyl-dodecanoyl-ACP + NADP+ in the cytosol. 11mtddec2eACP[c][e]:nad[c]P+ oxidoreductase (A-specific) (EC 1.3.1.10), no gene assigned.
- 2-methylbutanoyl-ACP,2-methylbutyryl-ACP + H+ + Malonyl-[acyl-carrier protein] => 4-methyl-3-oxo-hexanoyl-ACP + acyl carrier protein + CO2 in the cytosol. 4-methyl-3-oxo-hexanoyl-ACPmalonyl-[acyl-carrier-protein] C-acyltransferase (decarboxylating) (EC 2.3.1.41), encoded by ERR2230099.contigs.RAST.CDS.904 and ERR2230099.contigs.RAST.CDS.909.
- 4-methyl-3-oxo-hexanoyl-ACP + H+ + NADPH <=> 4-methyl-3-hydroxy-hexanoyl-ACP + NADP+ in the cytosol. 4-methyl-3-oxo-hexanoyl-ACPNADP+ oxidoreductase (EC 1.1.1.100), encoded by ERR2230099.contigs.RAST.CDS.1134 or ERR2230099.contigs.RAST.CDS.1371 or ERR2230099.contigs.RAST.CDS.908.
- 4-methyl-3-hydroxy-hexanoyl-ACP => 4-methyl-trans-hex-2-enoyl-ACP + H2O in the cytosol. 4-methyl-3-hydroxy-hexanoyl-ACP hydro-lyase (EC 4.2.1.59), no gene assigned.
- 4-methyl-trans-hex-2-enoyl-ACP + H+ + NADPH => 4-methyl-hexanoyl-ACP + NADP+ in the cytosol. 4mthex2eACP[c][e]:nad[c]P+ oxidoreductase (A-specific) (EC 1.3.1.10), no gene assigned.
- 4-methyl-hexanoyl-ACP + H+ + Malonyl-[acyl-carrier protein] => 6-methyl-3-oxo-octanoyl-ACP + acyl carrier protein + CO2 in the cytosol. 4-methyl-hexanoyl-ACPmalonyl-[acyl-carrier-protein] C-acyltransferase (decarboxylating) (EC 2.3.1.41), encoded by ERR2230099.contigs.RAST.CDS.904 and ERR2230099.contigs.RAST.CDS.909.
- 6-methyl-3-oxo-octanoyl-ACP + H+ + NADPH <=> 6-methyl-3-hydroxy-octanoyl-ACP + NADP+ in the cytosol. 6-methyl-3-oxo-octanoyl-ACPNADP+ oxidoreductase (EC 1.1.1.100), encoded by ERR2230099.contigs.RAST.CDS.1134 or ERR2230099.contigs.RAST.CDS.908 or ERR2230099.contigs.RAST.CDS.1371.
- 6-methyl-3-hydroxy-octanoyl-ACP => 6-methyl-trans-oct-2-enoyl-ACP + H2O in the cytosol. 6-methyl-3-hydroxy-octanoyl-ACP hydro-lyase (EC 4.2.1.59), no gene assigned.
- 6-methyl-trans-oct-2-enoyl-ACP + H+ + NADPH => 6-methyl-octanoyl-ACP + NADP+ in the cytosol. 6mtoct2eACP[c][e]:nad[c]P+ oxidoreductase (A-specific) (EC 1.3.1.10), no gene assigned.
- 6-methyl-octanoyl-ACP + H+ + Malonyl-[acyl-carrier protein] => 8-methyl-3-oxo-decanoyl-ACP + acyl carrier protein + CO2 in the cytosol. 6-methyl-octanoyl-ACPmalonyl-[acyl-carrier-protein] C-acyltransferase (decarboxylating) (EC 2.3.1.41), encoded by ERR2230099.contigs.RAST.CDS.909 and ERR2230099.contigs.RAST.CDS.904.
- 8-methyl-3-oxo-decanoyl-ACP + H+ + NADPH <=> 8-methyl-3-hydroxy-decanoyl-ACP + NADP+ in the cytosol. 8-methyl-3-oxo-decanoyl-ACPNADP+ oxidoreductase (EC 1.1.1.100), encoded by ERR2230099.contigs.RAST.CDS.1134 or ERR2230099.contigs.RAST.CDS.908 or ERR2230099.contigs.RAST.CDS.1371.
- 8-methyl-3-hydroxy-decanoyl-ACP => 8-methyl-trans-dec-2-enoyl-ACP + H2O in the cytosol. 8-methyl-3-hydroxy-decanoyl-ACP hydro-lyase (EC 4.2.1.59), no gene assigned.
- 8-methyl-trans-dec-2-enoyl-ACP + H+ + NADPH => 8-methyl-decanoyl-ACP + NADP+ in the cytosol. 8mtdec2eACP[c][e]:nad[c]P+ oxidoreductase (A-specific) (EC 1.3.1.10), no gene assigned.
- 8-methyl-decanoyl-ACP + H+ + Malonyl-[acyl-carrier protein] => 10-methyl-3-oxo-dodecanoyl-ACP + acyl carrier protein + CO2 in the cytosol. 8-methyl-decanoyl-ACPmalonyl-[acyl-carrier-protein] C-acyltransferase (decarboxylating) (EC 2.3.1.41), encoded by ERR2230099.contigs.RAST.CDS.904 and ERR2230099.contigs.RAST.CDS.909.
- 10-methyl-3-oxo-dodecanoyl-ACP + H+ + NADPH <=> 10-methyl-3-hydroxy-dodecanoyl-ACP + NADP+ in the cytosol. 10-methyl-3-oxo-dodecanoyl-ACPNADP+ oxidoreductase (EC 1.1.1.100), encoded by ERR2230099.contigs.RAST.CDS.1134 or ERR2230099.contigs.RAST.CDS.908 or ERR2230099.contigs.RAST.CDS.1371.
- 4-methyl-pentanoyl-ACP + H+ + Malonyl-[acyl-carrier protein] => 6-methyl-3-oxo-heptanoyl-ACP + acyl carrier protein + CO2 in the cytosol. 4-methyl-pentanoyl-ACPmalonyl-[acyl-carrier-protein] C-acyltransferase (decarboxylating) (EC 2.3.1.41), encoded by ERR2230099.contigs.RAST.CDS.909 and ERR2230099.contigs.RAST.CDS.904.
- 6-methyl-3-oxo-heptanoyl-ACP + H+ + NADPH <=> 6-methyl-3-hydroxy-heptanoyl-ACP + NADP+ in the cytosol. 6-methyl-3-oxo-heptanoyl-ACPNADP+ oxidoreductase (EC 1.1.1.100), encoded by ERR2230099.contigs.RAST.CDS.1134 or ERR2230099.contigs.RAST.CDS.1371 or ERR2230099.contigs.RAST.CDS.908.
- Butyryl-ACP (n-C4:0ACP) + H+ + Malonyl-[acyl-carrier protein] => 3-Oxohexanoyl-[acyl-carrier protein] + acyl carrier protein + CO2 in the cytosol. 3-oxoacyl-[acyl-carrier-protein] synthase (n-C6:0) (EC 2.3.1.41), encoded by ERR2230099.contigs.RAST.CDS.909 and ERR2230099.contigs.RAST.CDS.904.
- 3-Oxohexanoyl-[acyl-carrier protein] + H+ + NADPH <=> (R)-3-Hydroxyhexanoyl-[acyl-carrier protein] + NADP+ in the cytosol. 3-oxoacyl-[acyl-carrier-protein] reductase (n-C6:0) (EC 1.1.1.100), encoded by ERR2230099.contigs.RAST.CDS.1134 or ERR2230099.contigs.RAST.CDS.1371 or ERR2230099.contigs.RAST.CDS.908.
- 6-methyl-heptanoyl-ACP + H+ + Malonyl-[acyl-carrier protein] => 8-methyl-3-oxo-nonanoyl-ACP + acyl carrier protein + CO2 in the cytosol. 6-methyl-heptanoyl-ACPmalonyl-[acyl-carrier-protein] C-acyltransferase (decarboxylating) (EC 2.3.1.41), encoded by ERR2230099.contigs.RAST.CDS.904 and ERR2230099.contigs.RAST.CDS.909.
- 8-methyl-3-oxo-nonanoyl-ACP + H+ + NADPH <=> 8-methyl-3-hydroxy-nonanoyl-ACP + NADP+ in the cytosol. 8-methyl-3-oxo-nonanoyl-ACPNADP+ oxidoreductase (EC 1.1.1.100), encoded by ERR2230099.contigs.RAST.CDS.1134 or ERR2230099.contigs.RAST.CDS.908 or ERR2230099.contigs.RAST.CDS.1371.
- H+ + Hexanoyl-ACP (n-C6:0ACP) + Malonyl-[acyl-carrier protein] => 3-Oxooctanoyl-[acyl-carrier protein] + acyl carrier protein + CO2 in the cytosol. 3-oxoacyl-[acyl-carrier-protein] synthase (n-C8:0) (EC 2.3.1.41), encoded by ERR2230099.contigs.RAST.CDS.904 and ERR2230099.contigs.RAST.CDS.909.
- 3-Oxooctanoyl-[acyl-carrier protein] + H+ + NADPH <=> (R)-3-Hydroxyoctanoyl-[acyl-carrier protein] + NADP+ in the cytosol. 3-oxoacyl-[acyl-carrier-protein] reductase (n-C8:0) (EC 1.1.1.100), encoded by ERR2230099.contigs.RAST.CDS.908 or ERR2230099.contigs.RAST.CDS.1371 or ERR2230099.contigs.RAST.CDS.1134.
- 8-methyl-nonanoyl-ACP + H+ + Malonyl-[acyl-carrier protein] => 10-methyl-3-oxo-undecanoyl-ACP + acyl carrier protein + CO2 in the cytosol. 8-methyl-nonanoyl-ACPmalonyl-[acyl-carrier-protein] C-acyltransferase (decarboxylating) (EC 2.3.1.41), encoded by ERR2230099.contigs.RAST.CDS.909 and ERR2230099.contigs.RAST.CDS.904.
- 10-methyl-3-oxo-undecanoyl-ACP + H+ + NADPH <=> 10-methyl-3-hydroxy-undecanoyl-ACP + NADP+ in the cytosol. 10-methyl-3-oxo-undecanoyl-ACPNADP+ oxidoreductase (EC 1.1.1.100), encoded by ERR2230099.contigs.RAST.CDS.908 or ERR2230099.contigs.RAST.CDS.1371 or ERR2230099.contigs.RAST.CDS.1134.
- Acetyl-ACP + H+ + Malonyl-[acyl-carrier protein] => acyl carrier protein + Acetoacetyl-ACP + CO2 in the cytosol. beta-ketoacyl-ACP synthase (EC 2.3.1.41), encoded by ERR2230099.contigs.RAST.CDS.904 and ERR2230099.contigs.RAST.CDS.909.
- Acetoacetyl-ACP + H+ + NADPH <=> (3R)-3-Hydroxyacyl-[acyl-carrier protein] + NADP+ in the cytosol. 3-oxoacyl-[acyl-carrier-protein] reductase (n-C4:0) (EC 1.1.1.100), encoded by ERR2230099.contigs.RAST.CDS.908 or ERR2230099.contigs.RAST.CDS.1371 or ERR2230099.contigs.RAST.CDS.1134.

Genes: ERR2230099.contigs.RAST.CDS.1134, ERR2230099.contigs.RAST.CDS.908, ERR2230099.contigs.RAST.CDS.1371, ERR2230099.contigs.RAST.CDS.904, ERR2230099.contigs.RAST.CDS.909, ERR2230099.contigs.RAST.CDS.2052, ERR2230099.contigs.RAST.CDS.2129